Biosynthesis of secondary metabolites in an organism or community that the file does not name (part 2 of 3)
Subsystem of lista-GEM (LabFisUFV/lista-GEM), a genome-scale metabolic model of an organism or community that the file does not name. It holds 374 reactions and 233 genes.
The model file names no subsystems; reactions are grouped by the subsystem or pathway that their identifiers have in BiGG, VMH, KEGG or MetaCyc, so a group may be only a fragment of its pathway.

- H+ + isobutyraldehyde + NADPH → isobutanol + NADP(+) in the cytoplasm. aldehyde dehydrogenase (isobutyl alcohol, NADP) (EC 1.1.1.2), encoded by ODQ69668.1 or ODQ70217.1 or ODQ70557.1 or ODQ71050.1 or ODQ71243.1 or ODQ72826.1. Included by getModelFromHomology
- 2-oxoglutarate + L-tryptophan → indole-3-pyruvate + L-glutamate in the cytoplasm. tryptophan transaminase (EC 2.6.1.39, 2.6.1.57), encoded by ODQ70471.1 or ODQ70511.1. Included by getModelFromHomology
- H+ + pyruvate → acetaldehyde + CO2 in the cytoplasm. pyruvate decarboxylase (EC 4.1.1.-, 4.1.1.1, 4.1.1.43, 4.1.1.74), encoded by ODQ73413.1. Included by getModelFromHomology
- 2 acetaldehyde → (R)-acetoin in the cytoplasm. acetaldehyde condensation (EC 4.1.1.-, 4.1.1.1, 4.1.1.43, 4.1.1.74), encoded by ODQ73413.1. Included by getModelFromHomology
- acetaldehyde + H+ + pyruvate → (R)-acetoin + CO2 in the cytoplasm. pyruvate decarboxylase (acetoin-forming) (EC 4.1.1.-, 4.1.1.1, 4.1.1.43, 4.1.1.74), encoded by ODQ73413.1. Included by getModelFromHomology
- acetaldehyde + H+ + NADH → ethanol + NAD in the cytoplasm. alcohol dehydrogenase, (acetaldehyde to ethanol) (EC 1.1.1.1), encoded by ODQ68773.1 or ODQ69736.1. Included by getModelFromHomology
- ethanol + NAD → acetaldehyde + H+ + NADH in the cytoplasm. alcohol dehydrogenase (ethanol to acetaldehyde) (EC 1.1.1.1), encoded by ODQ68773.1 or ODQ69736.1. Included by getModelFromHomology
- acetaldehyde + H2O + NAD → acetate + H+ + NADH in the cytoplasm. acetaldehyde dehydrogenase (EC 1.2.1.3), encoded by ODQ69191.1 or ODQ69510.1 or ODQ70419.1 or ODQ70788.1 or ODQ71777.1 or ODQ72007.1 or ODQ73381.1 or ODQ75322.1. Included by getModelFromHomology
- 3-(4-hydroxyphenyl)pyruvate + L-alanine ⇌ L-tyrosine + pyruvate in the cytoplasm. tyrosine transaminase (EC 2.6.1.57, 2.6.1.7), encoded by ODQ70471.1 or ODQ70511.1. Included by getModelFromHomology
- chorismate → prephenate in the cytoplasm. chorismate mutase (EC 5.4.99.5), encoded by ODQ76639.1. Included by getModelFromHomology
- H+ + prephenate → CO2 + H2O + keto-phenylpyruvate in the cytoplasm. prephenate dehydratase (EC 4.2.1.51), encoded by ODQ72774.1. Included by getModelFromHomology
- 2-phospho-D-glyceric acid ⇌ H2O + phosphoenolpyruvate in the cytoplasm. enolase (EC 4.2.1.11), encoded by ODQ74427.1. Included by getModelFromHomology
- ADP + H+ + phosphoenolpyruvate → ATP + pyruvate in the cytoplasm. pyruvate kinase (EC 2.7.1.40), encoded by ODQ76269.1. Included by getModelFromHomology
- H2O + L-arginine → ornithine + urea in the cytoplasm. arginase (EC 3.5.3.1), encoded by ODQ70163.1. Included by getModelFromHomology
- carbamoyl phosphate + ornithine → H+ + L-citrulline + phosphate in the cytoplasm. ornithine carbamoyltransferase (EC 2.1.3.3), encoded by ODQ74895.1. Included by getModelFromHomology
- ATP + L-aspartate + L-citrulline ⇌ (N(omega)-L-arginino)succinic acid + AMP + diphosphate + H+ in the cytoplasm. argininosuccinate synthase (EC 6.3.4.5), encoded by ODQ72463.1. Included by getModelFromHomology
- H+ + ornithine → CO2 + putrescine in the cytoplasm. ornithine decarboxylase (EC 4.1.1.17), encoded by ODQ71217.1. Included by getModelFromHomology
- H2O + L-histidinol phosphate → L-histidinol + phosphate in the cytoplasm. histidinol-phosphatase (EC 3.1.3.15), encoded by ODQ76663.1. Included by getModelFromHomology
- H2O + L-histidinol + 2 NAD → 3 H+ + L-histidine + 2 NADH in the cytoplasm. histidinol dehydrogenase (EC 1.1.1.23, 3.5.4.19, 3.6.1.31), encoded by ODQ72100.1. Included by getModelFromHomology
- ATP + H+ + L-2-aminoadipate + NADPH → AMP + diphosphate + L-allysine + NADP(+) in the cytoplasm. L-aminoadipate-semialdehyde dehydrogenase (NADPH) (EC 1.2.1.31, 1.2.1.95, 2.7.8.7), encoded by ODQ72145.1 and ODQ75026.1. Identified by MENECO to produce biomass components
- ATP + shikimate → 3-phosphoshikimic acid + ADP + H+ in the cytoplasm. shikimate kinase (EC 1.1.1.25, 2.5.1.19, 2.7.1.71, 4.2.1.10, 4.2.3.4), encoded by ODQ75844.1. Included by getModelFromHomology
- glyceraldehyde 3-phosphate + sedoheptulose 7-phosphate ⇌ D-erythrose 4-phosphate + D-fructose 6-phosphate in the cytoplasm. transaldolase (EC 2.2.1.2), encoded by ODQ75171.1. Included by getModelFromHomology
- D-erythrose 4-phosphate + D-xylulose 5-phosphate ⇌ D-fructose 6-phosphate + glyceraldehyde 3-phosphate in the cytoplasm. transketolase 2 (EC 2.2.1.1), encoded by ODQ68735.1 or ODQ71803.1 or ODQ73908.1. Included by getModelFromHomology
- D-glucose 6-phosphate ⇌ D-fructose 6-phosphate in the cytoplasm. glucose-6-phosphate isomerase (EC 5.3.1.9), encoded by ODQ75626.1. Included by getModelFromHomology
- D-mannose 6-phosphate ⇌ D-fructose 6-phosphate in the cytoplasm. mannose-6-phosphate isomerase (EC 5.3.1.8), encoded by ODQ73549.1. Included by getModelFromHomology
- ATP + D-fructose 6-phosphate → ADP + D-fructose 1,6-bisphosphate + H+ in the cytoplasm. phosphofructokinase (EC 2.7.1.11), encoded by ODQ68926.1. Included by getModelFromHomology
- D-fructose 1,6-bisphosphate + H2O → D-fructose 6-phosphate + phosphate in the cytoplasm. fructose-bisphosphatase (EC 3.1.3.11), encoded by ODQ71522.1. Included by getModelFromHomology
- glyceraldehyde 3-phosphate + NAD + phosphate ⇌ 1,3-bisphospho-D-glycerate + H+ + NADH in the cytoplasm. glyceraldehyde-3-phosphate dehydrogenase (EC 1.2.1.12), encoded by ODQ75822.1. Included by getModelFromHomology
- 1,3-bisphospho-D-glycerate ⇌ 2,3-bisphospho-D-glyceric acid + H+ in the cytoplasm. diphosphoglyceromutase (EC 5.4.2.11), encoded by ODQ73127.1. Identified by MENECO to produce biomass components
- 1,3-bisphospho-D-glycerate + ADP ⇌ 3-phosphonato-D-glycerate(3-) + ATP in the cytoplasm. phosphoglycerate kinase (EC 2.7.2.3), encoded by ODQ69690.1. Included by getModelFromHomology
- 3-phosphonato-D-glycerate(3-) ⇌ 2-phospho-D-glyceric acid in the cytoplasm. phosphoglycerate mutase (EC 5.4.2.11), encoded by ODQ73127.1 or ODQ76545.1. Identified by MENECO to produce biomass components
- D-xylulose 5-phosphate + ribose-5-phosphate ⇌ glyceraldehyde 3-phosphate + sedoheptulose 7-phosphate in the cytoplasm. transketolase 1 (EC 2.2.1.1), encoded by ODQ68735.1 or ODQ71803.1 or ODQ73908.1. Included by getModelFromHomology
- dihydroxyacetone phosphate ⇌ glyceraldehyde 3-phosphate in the cytoplasm. triose-phosphate isomerase (EC 5.3.1.1), encoded by ODQ69158.1 or ODQ69323.1. Included by getModelFromHomology
- ATP + sedoheptulose 7-phosphate → ADP + H+ + sedoheptulose 1,7-bisphosphate in the cytoplasm. phosphofructokinase (s7p) (EC 2.7.1.11), encoded by ODQ68926.1. Included by getModelFromHomology
- sedoheptulose 1,7-bisphosphate → phosphate + sedoheptulose 7-phosphate in the cytoplasm. sedoheptulose bisphosphatase (EC 3.1.3.37), encoded by ODQ74911.1. Included by getModelFromHomology
- ATP + PRPP → 5-phosphoribosyl-ATP + diphosphate in the cytoplasm. ATP phosphoribosyltransferase (EC 2.4.2.17), encoded by ODQ73003.1. Included by getModelFromHomology
- 5-phosphoribosyl-ATP + H2O → 1-(5-phosphoribosyl)-5'-AMP + diphosphate + H+ in the cytoplasm. phosphoribosyl-ATP pyrophosphatase (EC 1.1.1.23, 3.5.4.19, 3.6.1.31), encoded by ODQ72100.1. Included by getModelFromHomology
- 1-(5-phosphoribosyl)-5'-AMP + H2O → 1-(5-phospho-D-ribosyl)-5-[(5-phospho-D-ribosylamino)methylideneamino]imidazole-4-carboxamide in the cytoplasm. phosphoribosyl-AMP cyclohydrolase (EC 1.1.1.23, 3.5.4.19, 3.6.1.31), encoded by ODQ72100.1. Included by getModelFromHomology
- 1-(5-phospho-D-ribosyl)-5-[(5-phospho-D-ribosylamino)methylideneamino]imidazole-4-carboxamide → 5-[(5-phospho-1-deoxy-D-ribulos-1-ylamino)methylideneamino]-1-(5-phospho-D-ribosyl)imidazole-4-carboxamide in the cytoplasm. 1-(5-phosphoribosyl)-5-[(5-phosphoribosylamino)methylideneamino)imidazole-4-carboxamide isomerase (EC 5.3.1.16), encoded by ODQ74157.1. Included by getModelFromHomology
- 5-[(5-phospho-1-deoxy-D-ribulos-1-ylamino)methylideneamino]-1-(5-phospho-D-ribosyl)imidazole-4-carboxamide + L-glutamine → AICAR + D-erythro-1-(imidazol-4-yl)glycerol 3-phosphate + H+ + L-glutamate in the cytoplasm. Imidazole-glycerol-3-phosphate synthase (EC 2.4.2.-, 4.1.3.-), encoded by ODQ74190.1. Included by getModelFromHomology
- D-erythro-1-(imidazol-4-yl)glycerol 3-phosphate → 3-(imidazol-4-yl)-2-oxopropyl dihydrogen phosphate + H2O in the cytoplasm. imidazoleglycerol-phosphate dehydratase (EC 4.2.1.19), encoded by ODQ75453.1. Included by getModelFromHomology
- guanine + PRPP → diphosphate + GMP in the cytoplasm. guanine phosphoribosyltransferase (EC 2.4.2.8), encoded by ODQ70741.1. Included by getModelFromHomology
- hypoxanthine + PRPP → diphosphate + IMP in the cytoplasm. hypoxanthine phosphoribosyltransferase (Hypoxanthine) (EC 2.4.2.8), encoded by ODQ70741.1. Included by getModelFromHomology
- H2O + L-glutamine + PRPP → 5-phosphoribosylamine + diphosphate + L-glutamate in the cytoplasm. phosphoribosylpyrophosphate amidotransferase (EC 2.4.2.14), encoded by ODQ73568.1. Included by getModelFromHomology
- D-ribulose 5-phosphate ⇌ D-xylulose 5-phosphate in the cytoplasm. ribulose 5-phosphate 3-epimerase (EC 5.1.3.1), encoded by ODQ69509.1. Included by getModelFromHomology
- isopentenyl diphosphate ⇌ prenyl diphosphate(3-) in the cytoplasm. isopentenyl-diphosphate D-isomerase (EC 5.3.3.2), encoded by ODQ71283.1. Included by getModelFromHomology
- (R)-mevalonate + CTP → (R)-5-phosphomevalonic acid + CDP + H+ in the cytoplasm. mevalonate kinase (ctp) (EC 2.7.1.36), encoded by ODQ69215.1 or ODQ70612.1 or ODQ72613.1. Included by getModelFromHomology
- ATP + CDP → ADP + CTP in the cytoplasm. nucleoside diphosphate kinase (EC 2.7.4.6), encoded by ODQ72064.1. Identified by MENECO to produce biomass components
- (R)-mevalonate + GTP → (R)-5-phosphomevalonic acid + GDP + H+ in the cytoplasm. mevalonate kinase (gtp) (EC 2.7.1.36), encoded by ODQ69215.1 or ODQ70612.1 or ODQ72613.1. Included by getModelFromHomology
- (R)-mevalonate + UTP → (R)-5-phosphomevalonic acid + H+ + UDP in the cytoplasm. mevalonate kinase (UTP) (EC 2.7.1.36), encoded by ODQ69215.1 or ODQ70612.1 or ODQ72613.1. Included by getModelFromHomology
- acetyl-CoA + ATP + bicarbonate → ADP + H+ + malonyl-CoA + phosphate in the cytoplasm. acetyl-CoA carboxylase, reaction (EC 6.3.4.14), encoded by ODQ75673.1 and ODQ72018.1. Included by getModelFromHomology
- acetyl-CoA + glyoxylate + H2O → (S)-malate + CoA + H+ in the cytoplasm. malate synthase (EC 2.3.3.9), encoded by ODQ71705.1. Included by getModelFromHomology
- 4-(phosphonooxy)-L-threonine + H2O → 4-hydroxy-L-threonine + phosphate in the cytoplasm. 4-hydroxy-L-threonine synthase (EC 4.2.3.1), encoded by ODQ70948.1. Included by getModelFromHomology
- 3-oxooctadecanoyl-CoA + CoA → acetyl-CoA + palmitoyl-CoA in the peroxisome. acetyl-CoA C-acyltransferase (palmitoyl-CoA) (EC 2.3.1.16), encoded by ODQ70042.1 or ODQ73140.1 or ODQ74452.1 or ODQ76795.1. Included by getModelFromHomology
- acetyl-CoA + H2O + oxaloacetate → citrate + CoA + H+ in the peroxisome. citrate synthase, peroxisomal (EC 2.3.3.16), encoded by ODQ75459.1. Included by getModelFromHomology
- acetyl-CoA + glyoxylate + H2O → (S)-malate + CoA + H+ in the peroxisome. malate synthase (EC 2.3.3.9), encoded by ODQ71705.1. Included by getModelFromHomology
- (S)-malate + NAD ⇌ H+ + NADH + oxaloacetate in the peroxisome. malate dehydrogenase, peroxisomal (EC 1.1.1.37), encoded by ODQ71211.1 or ODQ72602.1. Included by getModelFromHomology
- 2-oxoglutarate + L-aspartate ⇌ L-glutamate + oxaloacetate in the peroxisome. aspartate transaminase (EC 2.6.1.1), encoded by ODQ71164.1 or ODQ72051.1. Included by getModelFromHomology
- 3-(4-hydroxyphenyl)pyruvate + L-glutamate → 2-oxoglutarate + L-tyrosine in the peroxisome. tyrosine transaminase (EC 2.6.1.1), encoded by ODQ71164.1 or ODQ72051.1. Included by getModelFromHomology
- 2-oxoglutarate + erythro-4-hydroxy-L-glutamic acid → 4-hydroxy-2-oxoglutarate + L-glutamate in the peroxisome. L-erythro-4-hydroxyglutamate:2-oxoglutarate aminotransferase (EC 2.6.1.1), encoded by ODQ71164.1 or ODQ72051.1. Included by getModelFromHomology
- oxygen + palmitoyl-CoA → hexadec-2-enoyl-CoA + hydrogen peroxide in the peroxisome. acyl-CoA oxidase (hexadecanoyl-CoA) (EC 1.3.3.6), encoded by ODQ73567.1. Included by getModelFromHomology
- 3-oxohexacosanoyl-CoA + CoA → acetyl-CoA + tetracosanoyl-CoA in the peroxisome. acetyl-CoA C-acyltransferase (tetracosanoyl-CoA) (EC 2.3.1.16), encoded by ODQ70042.1 or ODQ73140.1 or ODQ74452.1 or ODQ76795.1. Included by getModelFromHomology
- oxygen + tetracosanoyl-CoA → hydrogen peroxide + trans-tetracos-2-enoyl-CoA in the peroxisome. acyl-CoA oxidase (tetracosanoyl-CoA) (EC 1.3.3.6), encoded by ODQ73567.1. Included by getModelFromHomology
- 3-oxopalmitoyl-CoA + CoA → acetyl-CoA + myristoyl-CoA in the peroxisome. acetyl-CoA C-acyltransferase (myristoyl-CoA) (EC 2.3.1.16), encoded by ODQ70042.1 or ODQ73140.1 or ODQ74452.1 or ODQ76795.1. Included by getModelFromHomology
- myristoyl-CoA + oxygen → hydrogen peroxide + trans-tetradec-2-enoyl-CoA in the peroxisome. acyl-CoA oxidase (tetradecanoyl-CoA) (EC 1.3.3.6), encoded by ODQ73567.1. Included by getModelFromHomology
- 3-oxotetradecanoyl-CoA + CoA → acetyl-CoA + lauroyl-CoA in the peroxisome. acetyl-CoA C-acyltransferase (lauroyl-CoA) (EC 2.3.1.16), encoded by ODQ70042.1 or ODQ73140.1 or ODQ74452.1 or ODQ76795.1. Included by getModelFromHomology
- lauroyl-CoA + oxygen → hydrogen peroxide + trans-dodec-2-enoyl-CoA in the peroxisome. acyl-CoA oxidase (dodecanoyl-CoA) (EC 1.3.3.6), encoded by ODQ73567.1. Included by getModelFromHomology
- 3-oxodecanoyl-CoA + CoA → acetyl-CoA + octanoyl-CoA in the peroxisome. acetyl-CoA C-acyltransferase (octanoyl-CoA) (EC 2.3.1.16), encoded by ODQ70042.1 or ODQ73140.1 or ODQ74452.1 or ODQ76795.1. Included by getModelFromHomology
- octanoyl-CoA + oxygen → hydrogen peroxide + trans-oct-2-enoyl-CoA in the peroxisome. acyl-CoA oxidase (octanoyl-CoA) (EC 1.3.3.6), encoded by ODQ73567.1. Included by getModelFromHomology
- 3-oxolauroyl-CoA + CoA → acetyl-CoA + decanoyl-CoA in the peroxisome. acetyl-CoA C-acyltransferase (decanoyl-CoA) (EC 2.3.1.16), encoded by ODQ70042.1 or ODQ73140.1 or ODQ74452.1 or ODQ76795.1. Included by getModelFromHomology
- decanoyl-CoA + oxygen → hydrogen peroxide + trans-dec-2-enoyl-CoA in the peroxisome. acyl-CoA oxidase (decanoyl-CoA) (EC 1.3.3.6), encoded by ODQ73567.1. Included by getModelFromHomology
- decanoyl-CoA + H2O → CoA + decanoate + H+ in the peroxisome. peroxisomal acyl-CoA thioesterase (EC 3.1.2.2), encoded by ODQ69072.1. Identified from homology to Yarrowia lipolytica
- acetate + ATP + CoA → acetyl-CoA + AMP + diphosphate in the nucleus. acetyl-CoA synthetase nuclear (EC 6.2.1.1), encoded by ODQ74542.1. Included by getModelFromHomology
- hexacosanoyl-CoA + oxygen → hydrogen peroxide + trans-hexacos-2-enoyl-CoA in the peroxisome. acyl-CoA oxidase (hexacosanoyl-CoA) (EC 1.3.3.6), encoded by ODQ73567.1. Included by getModelFromHomology
- AMP + H+ + H2O → ammonium + IMP in the cytoplasm. adenosine monophosphate deaminase (EC 3.5.4.6), encoded by ODQ76237.1. Included by getModelFromHomology
- AMP + ATP → 2 ADP in the cytoplasm. adenylate kinase (EC 2.7.4.3), encoded by ODQ72719.1 or ODQ74535.1. Included by getModelFromHomology
- AMP + ATP → 2 ADP in the mitochondrion. adenylate kinase (EC 2.7.4.10), encoded by ODQ72719.1 or ODQ74535.1. Included by getModelFromHomology
- AMP + GTP ⇌ ADP + GDP in the mitochondrion. adenylate kinase (GTP) (EC 2.7.4.10), encoded by ODQ72719.1 or ODQ74535.1. Included by getModelFromHomology
- acetaldehyde + H+ + NADH → ethanol + NAD in the mitochondrion. mitochondrial alcohol dehydrogenase (EC 1.1.1.1), encoded by ODQ68773.1 or ODQ69736.1. Included by getModelFromHomology
- 2-methylbutanal + H+ + NADH → 2-methylbutanol + NAD in the mitochondrion. aldehyde dehydrogenase (2-methylbutanol, NAD) (EC 1.1.1.1), encoded by ODQ68773.1 or ODQ69736.1. Included by getModelFromHomology
- H+ + NADH + phenylacetaldehyde → 2-phenylethanol + NAD in the cytoplasm. aldehyde dehydrogenase (2-phenylethanol, NAD) (EC 1.1.1.-, 1.1.1.1, 1.1.1.284), encoded by ODQ68773.1 or ODQ69736.1 or ODQ73546.1. Included by getModelFromHomology
- H+ + NADH + phenylacetaldehyde → 2-phenylethanol + NAD in the mitochondrion. aldehyde dehydrogenase (2-phenylethanol, NAD) (EC 1.1.1.1), encoded by ODQ68773.1 or ODQ69736.1. Included by getModelFromHomology
- H+ + NADPH + phenylacetaldehyde → 2-phenylethanol + NADP(+) in the cytoplasm. aldehyde dehydrogenase (2-phenylethanol, NADP) (EC 1.1.1.2), encoded by ODQ69668.1 or ODQ70217.1 or ODQ70557.1 or ODQ71050.1 or ODQ71243.1 or ODQ72826.1. Included by getModelFromHomology
- 3-aminopropanal + H2O + NAD → beta-alanine + 2 H+ + NADH in the cytoplasm. aldehyde dehydrogenase (3-aminopropanal, NAD) (EC 1.2.1.3), encoded by ODQ69191.1 or ODQ69510.1 or ODQ70419.1 or ODQ70788.1 or ODQ72007.1 or ODQ73381.1 or ODQ75322.1. Included by getModelFromHomology
- (R)-pantoate + ATP + beta-alanine → (R)-pantothenate + AMP + diphosphate + H+ in the cytoplasm. pantothenate synthase (EC 6.3.2.1), encoded by ODQ74661.1. Included by getModelFromHomology
- acetaldehyde + H2O + NAD → acetate + 2 H+ + NADH in the mitochondrion. aldehyde dehydrogenase (acetylaldehyde, NAD) (EC 1.2.1.5), encoded by ODQ69191.1 or ODQ69510.1 or ODQ70419.1 or ODQ71777.1 or ODQ72007.1 or ODQ73381.1 or ODQ75322.1. Included by getModelFromHomology
- H2O + indol-3-ylacetaldehyde + NAD → 2 H+ + indole-3-acetate + NADH in the mitochondrion. aldehyde dehydrogenase (indole-3-acetaldehyde, NAD) (EC 1.2.1.5), encoded by ODQ69191.1 or ODQ69510.1 or ODQ70419.1 or ODQ71777.1 or ODQ72007.1 or ODQ73381.1 or ODQ75322.1. Included by getModelFromHomology
- 3-methylbutanal + H+ + NADH → isoamylol + NAD in the mitochondrion. aldehyde dehydrogenase (isoamyl alcohol, NAD) (EC 1.1.1.1), encoded by ODQ68773.1 or ODQ69736.1. Included by getModelFromHomology
- H+ + isobutyraldehyde + NADH → isobutanol + NAD in the mitochondrion. aldehyde dehydrogenase (isobutyl alcohol, NAD) (EC 1.1.1.1), encoded by ODQ68773.1 or ODQ69736.1. Included by getModelFromHomology
- H2O + NAD + phenylacetaldehyde → 2 H+ + NADH + phenylacetic acid in the cytoplasm. aldehyde dehydrogenase (phenylacetaldehyde, NAD) (EC 1.2.1.3), encoded by ODQ69191.1 or ODQ69510.1 or ODQ70419.1 or ODQ72007.1 or ODQ73381.1 or ODQ75322.1. Included by getModelFromHomology
- H+ + indol-3-ylacetaldehyde + NADH → NAD + tryptophol in the mitochondrion. aldehyde dehydrogenase (tryptophol, NAD) (EC 1.1.1.1), encoded by ODQ68773.1 or ODQ69736.1. Included by getModelFromHomology
- 4-aminobutanal + H2O + NAD → gamma-aminobutyrate + 2 H+ + NADH in the mitochondrion. Aminobutyraldehyde dehydrogenase (EC 1.2.1.5), encoded by ODQ69191.1 or ODQ69510.1 or ODQ70419.1 or ODQ71777.1 or ODQ72007.1 or ODQ73381.1 or ODQ75322.1. Included by getModelFromHomology
- ATP + H2O + L-aspartate + L-glutamine → AMP + diphosphate + H+ + L-asparagine + L-glutamate in the cytoplasm. asparagine synthase (glutamine-hydrolysing) (EC 6.3.5.4), encoded by ODQ72114.1. Included by getModelFromHomology
- ATP + L-aspartate → 4-phospho-L-aspartate + ADP in the cytoplasm. aspartate kinase (EC 2.7.2.4), encoded by ODQ76338.1. Included by getModelFromHomology
- 4-phospho-L-aspartate + H+ + NADPH → L-aspartate 4-semialdehyde + NADP(+) + phosphate in the cytoplasm. aspartate-semialdehyde dehydrogenase (EC 1.2.1.11), encoded by ODQ72485.1. Included by getModelFromHomology
- H+ + L-aspartate 4-semialdehyde + NADH → L-homoserine + NAD in the cytoplasm. homoserine dehydrogenase (NADH) (EC 1.1.1.3), encoded by ODQ73084.1. Included by getModelFromHomology
- ATP + L-homoserine → ADP + H+ + O-phospho-L-homoserine in the cytoplasm. homoserine kinase (EC 2.7.1.39), encoded by ODQ72588.1. Included by getModelFromHomology
- H2O + O-phospho-L-homoserine → L-threonine + phosphate in the cytoplasm. threonine synthase (EC 4.2.3.1), encoded by ODQ70948.1. Included by getModelFromHomology
- L-threonine → 2-oxobutanoate + ammonium in the cytoplasm. L-threonine deaminase (EC 4.3.1.17, 4.3.1.19), encoded by ODQ69765.1 or ODQ72615.1. Included by getModelFromHomology
- L-threonine → acetaldehyde + L-glycine in the cytoplasm. threonine aldolase (EC 4.1.2.48), encoded by ODQ76686.1. Included by getModelFromHomology
- H+ + L-aspartate 4-semialdehyde + NADPH → L-homoserine + NADP(+) in the cytoplasm. homoserine dehydrogenase (NADP) (EC 1.1.1.3), encoded by ODQ73084.1. Included by getModelFromHomology
- episterol + H+ + NADPH + oxygen → ergosta-5,7,24(28)-trien-3beta-ol + 2 H2O + NADP(+) in the cytoplasm. C-5 sterol desaturase (EC 1.14.19.20), encoded by ODQ71101.1. Included by getModelFromHomology
- 2 hydrogen peroxide → 2 H2O + oxygen in the cytoplasm. catalase (EC 1.11.1.6), encoded by ODQ71374.1 or ODQ72377.1 or ODQ73170.1. Included by getModelFromHomology
- 2 hydrogen peroxide → 2 H2O + oxygen in the peroxisome. catalase (EC 1.11.1.6), encoded by ODQ71374.1 or ODQ72377.1 or ODQ73170.1. Included by getModelFromHomology
- farnesyl diphosphate + isopentenyl diphosphate → diphosphate + geranylgeranyl diphosphate in the lipid particle. cis-prenyltransferase step 01 (EC 2.5.1.87), encoded by ODQ71134.1. Included by getModelFromHomology
- geranylgeranyl diphosphate + isopentenyl diphosphate → diphosphate + pentaprenyl diphosphate in the lipid particle. cis-prenyltransferase step 02 (EC 2.5.1.87), encoded by ODQ71134.1. Included by getModelFromHomology
- isopentenyl diphosphate + pentaprenyl diphosphate → diphosphate + hexaprenyl diphosphate in the lipid particle. cis-prenyltransferase step 03 (EC 2.5.1.87), encoded by ODQ71134.1. Included by getModelFromHomology
- hexaprenyl diphosphate + isopentenyl diphosphate → diphosphate + heptaprenyl diphosphate in the lipid particle. cis-prenyltransferase step 04 (EC 2.5.1.87), encoded by ODQ71134.1. Included by getModelFromHomology
- heptaprenyl diphosphate + isopentenyl diphosphate → diphosphate + octaprenyl diphosphate in the lipid particle. cis-prenyltransferase step 05 (EC 2.5.1.87), encoded by ODQ71134.1. Included by getModelFromHomology
- isopentenyl diphosphate + octaprenyl diphosphate → diphosphate + nonaprenyl diphosphate in the lipid particle. cis-prenyltransferase step 06 (EC 2.5.1.87), encoded by ODQ71134.1. Included by getModelFromHomology
- isopentenyl diphosphate + nonaprenyl diphosphate → decaprenyl diphosphate + diphosphate in the lipid particle. cis-prenyltransferase step 07 (EC 2.5.1.87), encoded by ODQ71134.1. Included by getModelFromHomology
- decaprenyl diphosphate + isopentenyl diphosphate → diphosphate + undecaprenyl diphosphate in the lipid particle. cis-prenyltransferase step 08 (EC 2.5.1.87), encoded by ODQ71134.1. Included by getModelFromHomology
- isopentenyl diphosphate + undecaprenyl diphosphate → diphosphate + dodecaprenyl diphosphate in the lipid particle. cis-prenyltransferase step 09 (EC 2.5.1.87), encoded by ODQ71134.1. Included by getModelFromHomology
- dodecaprenyl diphosphate + isopentenyl diphosphate → diphosphate + tridecaprenyl diphosphate in the lipid particle. cis-prenyltransferase step 10 (EC 2.5.1.87), encoded by ODQ71134.1. Included by getModelFromHomology
- isopentenyl diphosphate + tridecaprenyl diphosphate → diphosphate + tetradecaprenyl diphosphate in the lipid particle. cis-prenyltransferase step 11 (EC 2.5.1.87), encoded by ODQ71134.1. Included by getModelFromHomology
- isopentenyl diphosphate + tetradecaprenyl diphosphate → diphosphate + pentadecaprenyl diphosphate in the lipid particle. cis-prenyltransferase step 12 (EC 2.5.1.87), encoded by ODQ71134.1. Included by getModelFromHomology
- isopentenyl diphosphate + pentadecaprenyl diphosphate → diphosphate + hexadecaprenyl diphosphate in the lipid particle. cis-prenyltransferase step 13 (EC 2.5.1.87), encoded by ODQ71134.1. Included by getModelFromHomology
- hexadecaprenyl diphosphate + isopentenyl diphosphate ⇌ diphosphate + heptadecaprenyl diphosphate in the lipid particle. cis-prenyltransferase step 14 (EC 2.5.1.87), encoded by ODQ71134.1. Included by getModelFromHomology
- heptadecaprenyl diphosphate + isopentenyl diphosphate ⇌ diphosphate + octadecaprenyl diphosphate in the lipid particle. cis-prenyltransferase step 15 (EC 2.5.1.87), encoded by ODQ71134.1. Included by getModelFromHomology
- isopentenyl diphosphate + octadecaprenyl diphosphate → diphosphate + nonadecaprenyl diphosphate in the lipid particle. cis-prenyltransferase step 16 (EC 2.5.1.87), encoded by ODQ71134.1. Included by getModelFromHomology
- isopentenyl diphosphate + nonadecaprenyl diphosphate → diphosphate + icosaprenyl diphosphate in the lipid particle. cis-prenyltransferase step 17 (EC 2.5.1.87), encoded by ODQ71134.1. Included by getModelFromHomology
- icosaprenyl diphosphate + isopentenyl diphosphate → diphosphate + henicosaprenyl diphosphate in the lipid particle. cis-prenyltransferase step 18 (EC 2.5.1.87), encoded by ODQ71134.1. Included by getModelFromHomology
- henicosaprenyl diphosphate + isopentenyl diphosphate → diphosphate + docosaprenyl diphosphate in the lipid particle. cis-prenyltransferase step 19 (EC 2.5.1.87), encoded by ODQ71134.1. Included by getModelFromHomology
- citrate ⇌ cis-aconitate + H2O in the cytoplasm. citrate to cis-aconitate(3-), cytoplasmic (EC 4.2.1.3), encoded by ODQ71902.1 or ODQ72528.1. Included by getModelFromHomology
- cis-aconitate + H2O ⇌ isocitrate in the cytoplasm. cis-aconitate(3-) to isocitrate (EC 4.2.1.3), encoded by ODQ71902.1 or ODQ72528.1. Included by getModelFromHomology
- isocitrate → glyoxylate + succinate in the cytoplasm. isocitrate lyase (EC 4.1.3.1, 4.1.3.30), encoded by ODQ70139.1 or ODQ71547.1. Included by getModelFromHomology
- hydrogen sulfide + O-acetyl-L-serine → acetate + H+ + L-cysteine in the cytoplasm. cysteine synthase (EC 2.5.1.47, 2.5.1.49), encoded by ODQ74956.1. Included by getModelFromHomology
- L-cysteine + O-acetyl-L-homoserine → acetate + H+ + L-cystathionine in the cytoplasm. cystathionine gamma-synthase (EC 2.5.1.48), encoded by ODQ73735.1. Included by getModelFromHomology